Pathway: Vancomycin resistance - Azospirillum sp. TSH58
KEGG pathway azt01502
Organism: Azospirillum sp. TSH58 (Prokaryotes > Bacteria > Alphaproteobacteria > Azospirillum)
The steps and any description are KEGG's general ones. This genome's genes are matched to them by orthology.
Only part of this genome's gene assignments is listed here.
Class: Human Diseases > Drug resistance: antimicrobial

Genes:
  TSH58p_14340: phospho-N-acetylmuramoyl-pentapeptide-transferase [K01000; EC 2.7.8.13]
  alr (TSH58p_02470): alanine racemase [K01775; EC 5.1.1.1]
  alr (TSH58p_04015): alanine racemase [K01775; EC 5.1.1.1]
  TSH58p_14300: D-alanine--D-alanine ligase [K01921; EC 6.3.2.4]
  TSH58p_14345: UDP-N-acetylmuramoylalanyl-D-glutamyl-2,6-diaminopimelate--D-alanyl-D-alanine ligase [K01929; EC 6.3.2.10]
  murG (TSH58p_14325): undecaprenyldiphospho-muramoylpentapeptide beta-N-acetylglucosaminyltransferase [K02563; EC 2.4.1.227]
  TSH58p_11305: D-alanyl-D-alanine dipeptidase [K08641; EC 3.4.13.22]
